Valine, leucine and isoleucine degradation in Rubrobacter xylanophilus DSM 9941
Subsystem of Rubrobacter xylanophilus DSM 9941 (ModelSEED/ProjectNotebooks), a genome-scale metabolic model of Rubrobacter xylanophilus DSM 9941. It holds 22 reactions and 28 genes.
The model file names no subsystems; reactions are grouped by the subsystem or pathway that their identifiers have in BiGG, VMH, KEGG or MetaCyc, so a group may be only a fragment of its pathway.

reaction | equation | compartment | EC | gene rule | PMID
L-Valine:2-oxoglutarate aminotransferase | 2-Oxoglutarate + L-Valine ⇌ 3-Methyl-2-oxobutanoate + L-Glutamate | cytosol | 2.6.1.42, 2.6.1.6 | peg_2736 | -
L-Leucine:2-oxoglutarate aminotransferase | L-Leucine + 2-Oxoglutarate ⇌ 4MOP + L-Glutamate | cytosol | 2.6.1.42, 2.6.1.6, 2.6.1.67 | peg_2736 | -
L-Isoleucine:2-oxoglutarate aminotransferase | 2-Oxoglutarate + L-Isoleucine ⇌ 3MOP + L-Glutamate | cytosol | 2.6.1.42 | peg_2736 | -
rxn07434 | H+ + TPP + 3MOP → 2-Methyl-1-hydroxybutyl-TPP + CO2 | cytosol | 1.2.4.4 | peg_2180 and peg_2181 | -
rxn07435 | 2-Methyl-1-hydroxybutyl-TPP + Lipoamide ⇌ TPP + S-(2-Methylbutanoyl)-dihydrolipoamide-E | cytosol | 1.2.4.4 | peg_2180 and peg_2181 | -
rxn07433 | 3-Methyl-1-hydroxybutyl-TPP + Lipoamide ⇌ TPP + S-(3-Methylbutanoyl)-dihydrolipoamide-E | cytosol | 1.2.4.4 | peg_2180 and peg_2181 | -
rxn07432 | H+ + TPP + 4MOP → 3-Methyl-1-hydroxybutyl-TPP + CO2 | cytosol | 1.2.4.4 | peg_2180 and peg_2181 | -
rxn07431 | 2-Methyl-1-hydroxypropyl-TPP + Lipoamide ⇌ TPP + S-(2-Methylpropionyl)-dihydrolipoamide | cytosol | 1.2.4.4 | peg_2180 and peg_2181 | -
rxn07430 | H+ + TPP + 3-Methyl-2-oxobutanoate → 2-Methyl-1-hydroxypropyl-TPP + CO2 | cytosol | 1.2.4.4 | peg_2180 and peg_2181 | -
(S)-2-methylbutanoyl-CoA:enzyme N6-(dihydrolipoyl)lysine | 2-Methylbutyryl-CoA + Dihydrolipoamide ⇌ S-(2-Methylbutanoyl)-dihydrolipoamide-E + CoA | cytosol | 2.3.1.168 | GAP | -
L-leucine:NAD+ oxidoreductase(deaminating) | L-Leucine + H2O + NAD ⇌ H+ + NADH + 4MOP + NH3 | cytosol | 1.4.1.9 | peg_2168 | -
L-Valine:NAD+ oxidoreductase(deaminating) | L-Valine + H2O + NAD ⇌ H+ + 3-Methyl-2-oxobutanoate + NADH + NH3 | cytosol | 1.4.1.-, 1.4.1.23, 1.4.1.9 | peg_2168 | -
(2S,3S)-3-hydroxy-2-methylbutanoyl-CoA:NAD+ oxidoreductase | 2-methyl-3-hydroxy-butyryl-CoA + NAD ⇌ H+ + 2-Methylacetoacetyl-CoA + NADH | cytosol | 1.1.1.178, 1.1.1.35 | peg_2155 | -
Propanoyl-CoA:acetyl-CoA C-acyltransferase | Acetyl-CoA + Propionyl-CoA ⇌ 2-Methylacetoacetyl-CoA + CoA | cytosol | 2.3.1.16, 2.3.1.9 | peg_2199 or peg_2097 or peg_1586 or peg_2068 or peg_2156 or peg_1448 or peg_1811 or peg_1666 | -
(2S,3S)-3-Hydroxy-2-methylbutanoyl-CoA hydro-liase | 2-methyl-3-hydroxy-butyryl-CoA ⇌ Tiglyl-CoA + H2O | cytosol | 4.2.1.17 | peg_2155 or peg_344 or peg_1994 or peg_2048 or peg_1596 or peg_1809 or peg_1812 | -
L-Alanine:3-oxopropanoate aminotransferase | 3-Oxo-2-methylpropanoate + L-Alanine ⇌ Pyruvate + L-3-Amino-isobutyrate | cytosol | 2.6.1.18 | peg_2550 | -
(S)-3-Hydroxyisobutyryl-CoA hydro-lyase | Methacrylyl-CoA + H2O ⇌ (S)-3-Hydroxyisobutyryl-CoA | cytosol | 4.2.1.17 | peg_2155 or peg_344 or peg_1994 or peg_2048 or peg_1596 or peg_1809 | -
(R)-2-Methyl-3-oxopropanoyl-CoA CoA-carbonylmutase | (R)-2-Methyl-3-oxopropanoyl-CoA_C25H36N7O19P3S ⇌ Succinyl-CoA | cytosol | 5.4.99.2 | peg_1175 or peg_2182 | -
(R)-2-Methyl-3-oxopropanoyl-CoA 2-epimerase | (R)-2-Methyl-3-oxopropanoyl-CoA_C25H36N7O19P3S ⇌ (S)-2-Methyl-3-oxopropanoyl-CoA_C25H36N7O19P3S | cytosol | 5.1.99.1 | peg_1174 | -
3-Methylbutanoyl-CoA:(acceptor) 2,3-oxidoreductase | Isovaleryl-CoA + FAD ⇌ FADH2 + Dimethylacryloyl-CoA | cytosol | 1.3.8.4, 1.3.99.10, 1.3.99.3 | peg_1558 | -
3-Methylcrotonoyl-CoA:carbon-dioxide ligase (ADP-forming) | ATP + H2CO3 + Dimethylacryloyl-CoA ⇌ H+ + 3-Methylglutaconyl-CoA + ADP + Phosphate | cytosol | 6.4.1.4 | peg_1554 and peg_1553 | -
(S)-3-Hydroxy-3-methylglutaryl-CoA hydro-lyase | HMG-CoA ⇌ 3-Methylglutaconyl-CoA + H2O | cytosol | 4.2.1.18 | peg_1608 | -

Genes: peg_2736, peg_2155, peg_344, peg_1994, peg_2048, peg_1596, peg_1809, peg_1812, peg_2550, peg_2168, peg_1175, peg_2182, GAP, peg_2180, peg_2181, peg_2199, peg_2097, peg_1586, peg_2068, peg_2156, peg_1448, peg_1811, peg_1666, peg_1174, peg_1558, peg_1608, peg_1554, peg_1553